One subsystem of iCfel (maureencarey/paradigm), a genome-scale metabolic model of an organism or community that the file does not name: 6 reactions.
The model file names no subsystems; reactions are grouped by the subsystem or pathway that their identifiers have in BiGG, VMH, KEGG or MetaCyc, so a group may be only a fragment of its pathway.

- Glycine + H+ + Lipoylprotein -> S Aminomethyldihydrolipoylprotein + CO2 in the cytoplasm. Glycine-cleavage complex (EC 1.4.4.2), no gene assigned.
- Dihydrolipoyl carrier protein LarG + NAD+ -> H+ + Lipoyl carrier protein LarG + NADH in the cytoplasm. Dihydrolipoamide dehydrogenase, no gene assigned.
- 2-Oxobutanoate + CoA + NAD+ -> CO2 + NADH + Propanoyl-CoA in the cytoplasm. 2-Oxobutanoate dehydrogenase, cytosolic, no gene assigned.
- Oxidized ferredoxin + Glycolate -> Reduced ferredoxin + Glyoxylate in the cytoplasm. Glycolate dehydrogenase, no gene assigned.
- Glycine + H+ + Lipoamide -> S aminomethyldihydrolipoamide + CO2 in the cytoplasm. Glycine cleavage complex  lipoamide   mitochondrial (EC 1.4.4.2), no gene assigned.
- S aminomethyldihydrolipoamide + 5,6,7,8-Tetrahydrofolate -> Dihydrolipoamide + 5,10-Methylenetetrahydrofolate + Ammonium in the cytoplasm. GCC2 (EC 2.1.2.10), no gene assigned.

Subsystem: Glycine, serine and threonine metabolism